Polyketide sugar unit biosynthesis - Serratia sp. B1
KEGG pathway serb00523
Organism: Serratia sp. B1 (Prokaryotes > Bacteria > Enterobacteria > Serratia)
Genes are placed on KEGG's reference pathway by orthology. The organism may not use every step.
Only part of this genome's gene assignments is listed here.
Class: Metabolism > Metabolism of terpenoids and polyketides

[dTDP-L-Rha biosynthesis, Glc-1P => dTDP-L-Rha (module M00793, partly present)]
1) D-Glucose 1-phosphate => dTDP-glucose. dTTP + D-Glucose 1-phosphate <=> Diphosphate + dTDP-glucose (R02328, EC 2.7.7.24). Catalysed by glucose-1-phosphate thymidylyltransferase: rfbA (QEP77_20415).
2) dTDP-glucose => dTDP-4-oxo-6-deoxy-D-glucose. dTDP-glucose <=> dTDP-4-oxo-6-deoxy-D-glucose + H2O (R06513, EC 4.2.1.46). Catalysed by dTDP-glucose 4,6-dehydratase: rffG (QEP77_20420), rffG (QEP77_22375).
3) dTDP-4-oxo-6-deoxy-D-glucose => dTDP-4-dehydro-beta-L-rhamnose. Reaction R06514.
4) dTDP-4-dehydro-beta-L-rhamnose => dTDP-L-rhamnose. Reaction R02777.
